One subsystem of iYL1228 strain model KP12773, a genome-scale metabolic model of Klebsiella pneumoniae strain KP12773: 24 reactions and 22 genes.

1. Phosphoribosylaminoimidazole carboxylase (mutase rxn), EC 5.4.99.18
   5-amino-1-(5-phospho-D-ribosyl)imidazole-4-carboxylate ⇌ 5-phosphoribosyl-5-carboxyaminoimidazole  (cytosol)
   Genes: purE [KPN_00478]

2. Aspartate carbamoyltransferase, EC 2.1.3.2
   L-Aspartate + Carbamoyl phosphate → N-Carbamoyl-L-aspartate + H+ + Phosphate  (cytosol)
   Genes: pyrB [KPN_04657] and pyrI [KPN_04656]

3. Dihydroorotase, EC 3.5.2.3
   (S)-Dihydroorotate + H2O ⇌ N-Carbamoyl-L-aspartate + H+  (cytosol)
   Genes: pyrC [KPN_01074]

4. CTP synthase (glutamine), EC 6.3.4.2
   ATP C10H12N5O13P3 + L-Glutamine + H2O + UTP C9H11N2O15P3 → ADP C10H12N5O10P2 + CTP C9H12N3O14P3 + L-Glutamate + 2 H+ + Phosphate  (cytosol)
   Genes: pyrG [KPN_03124]

5. Dihydoorotic acid dehydrogenase (quinone8)
   (S)-Dihydroorotate + Ubiquinone-8 → Orotate C5H3N2O4 + Ubiquinol-8  (cytosol)
   Genes: pyrD [KPN_00974]

6. Orotate phosphoribosyltransferase, EC 2.4.2.10
   Orotidine 5'-phosphate + Diphosphate ⇌ Orotate C5H3N2O4 + 5-Phospho-alpha-D-ribose 1-diphosphate  (cytosol)
   Genes: pyrE [KPN_03983]

7. Glutamine phosphoribosyldiphosphate amidotransferase, EC 2.4.2.14
   L-Glutamine + H2O + 5-Phospho-alpha-D-ribose 1-diphosphate → L-Glutamate + Diphosphate + 5-Phospho-beta-D-ribosylamine  (cytosol)
   Genes: purF [KPN_02702]

8. Phosphoribosylglycinamide synthase, EC 6.3.4.13
   ATP C10H12N5O13P3 + Glycine + 5-Phospho-beta-D-ribosylamine ⇌ ADP C10H12N5O10P2 + N1-(5-Phospho-D-ribosyl)glycinamide + H+ + Phosphate  (cytosol)
   Genes: purD [KPN_04387]

9. Phosphoribosylglycinamide formyltransferase, EC 2.1.2.2
   10-Formyltetrahydrofolate + N1-(5-Phospho-D-ribosyl)glycinamide ⇌ N2-Formyl-N1-(5-phospho-D-ribosyl)glycinamide + H+ + 5,6,7,8-Tetrahydrofolate  (cytosol)
   Genes: purN [KPN_02825]

10. Phosphoribosylformylglycinamidine synthase, EC 6.3.5.3
   ATP C10H12N5O13P3 + N2-Formyl-N1-(5-phospho-D-ribosyl)glycinamide + L-Glutamine + H2O → ADP C10H12N5O10P2 + 2-(Formamido)-N1-(5-phospho-D-ribosyl)acetamidine + L-Glutamate + H+ + Phosphate  (cytosol)
   Genes: purL [KPN_02882]

11. Phosphoribosylaminoimidazole synthase, EC 6.3.3.1
   ATP C10H12N5O13P3 + 2-(Formamido)-N1-(5-phospho-D-ribosyl)acetamidine → ADP C10H12N5O10P2 + 5-amino-1-(5-phospho-D-ribosyl)imidazole + 2 H+ + Phosphate  (cytosol)
   Genes: purM [KPN_02824]

12. Phosphoribosylaminoimidazole carboxylase, EC 6.3.4.18
   5-amino-1-(5-phospho-D-ribosyl)imidazole + ATP C10H12N5O13P3 + Bicarbonate → 5-phosphoribosyl-5-carboxyaminoimidazole + ADP C10H12N5O10P2 + H+ + Phosphate  (cytosol)
   Genes: purK [KPN_00477]

13. Phosphoribosylaminoimidazolecarboxamide formyltransferase, EC 2.1.2.3
   10-Formyltetrahydrofolate + 5-Amino-1-(5-Phospho-D-ribosyl)imidazole-4-carboxamide ⇌ 5-Formamido-1-(5-phospho-D-ribosyl)imidazole-4-carboxamide + 5,6,7,8-Tetrahydrofolate  (cytosol)
   Genes: purH [KPN_04388]

14. IMP cyclohydrolase, EC 2.1.2.3, 3.5.4.10
   H2O + IMP C10H11N4O8P ⇌ 5-Formamido-1-(5-phospho-D-ribosyl)imidazole-4-carboxamide  (cytosol)
   Genes: purH [KPN_04388]

15. GAR transformylase-T, EC 2.1.2, 2.1.2.-
   ATP C10H12N5O13P3 + Formate + N1-(5-Phospho-D-ribosyl)glycinamide → ADP C10H12N5O10P2 + N2-Formyl-N1-(5-phospho-D-ribosyl)glycinamide + H+ + Phosphate  (cytosol)
   Genes: purT [KPN_02364]

16. Dihydroorotic acid (menaquinone-8)
   (S)-Dihydroorotate + Menaquinone 8 → Menaquinol 8 + Orotate C5H3N2O4  (cytosol)
   Genes: pyrD [KPN_00974]

17. Orotidine-5'-phosphate decarboxylase, EC 4.1.1.23
   H+ + Orotidine 5'-phosphate → CO2 + UMP C9H11N2O9P  (cytosol)
   Genes: pyrF [KPN_01277]

18. Phosphoribosylaminoimidazolesuccinocarboxamide synthase, EC 6.3.2.6
   5-amino-1-(5-phospho-D-ribosyl)imidazole-4-carboxylate + L-Aspartate + ATP C10H12N5O13P3 ⇌ (S)-2-[5-Amino-1-(5-phospho-D-ribosyl)imidazole-4-carboxamido]succinate + ADP C10H12N5O10P2 + H+ + Phosphate  (cytosol)
   Genes: purC [KPN_02810]

19. Adenylosuccinate lyase, EC 4.3.2.2
   (S)-2-[5-Amino-1-(5-phospho-D-ribosyl)imidazole-4-carboxamido]succinate ⇌ 5-Amino-1-(5-Phospho-D-ribosyl)imidazole-4-carboxamide + Fumarate  (cytosol)
   Genes: purB [KPN_01139]

20. Adenylsuccinate lyase, EC 4.3.2.2
   N6-(1,2-Dicarboxyethyl)-AMP ⇌ AMP C10H12N5O7P + Fumarate  (cytosol)
   Genes: purB [KPN_01139]

21. Adenylosuccinate synthase, EC 6.3.4.4
   L-Aspartate + GTP C10H12N5O14P3 + IMP C10H11N4O8P → N6-(1,2-Dicarboxyethyl)-AMP + GDP C10H12N5O11P2 + 2 H+ + Phosphate  (cytosol)
   Genes: purA [KPN_04576]

22. GMP reductase, EC 1.7.1.7
   GMP C10H12N5O8P + 2 H+ + NADPH → IMP C10H11N4O8P + NADP+ + Ammonium  (cytosol)
   Genes: guaC [KPN_00107]

23. IMP dehydrogenase, EC 1.1.1.205
   H2O + IMP C10H11N4O8P + NAD+ → H+ + NADH + Xanthosine 5'-phosphate  (cytosol)
   Genes: guaB [KPN_02834]

24. GMP synthase, EC 6.3.5.2
   ATP C10H12N5O13P3 + L-Glutamine + H2O + Xanthosine 5'-phosphate → AMP C10H12N5O7P + L-Glutamate + GMP C10H12N5O8P + 2 H+ + Diphosphate  (cytosol)
   Genes: guaA [KPN_02833]

Genes: purB, purA, purH, purK, purE, pyrB, pyrI, pyrG, pyrD, pyrC, purN, purT, purF, guaC, guaA, guaB, pyrF, pyrE, purD, purM, purC, purL

Subsystem: Purine and Pyrimidine Biosynthesis